SRR22360815_bin.4 (ParkinsonLab/Chicken_microbiome): long-chain fatty acid activation
Organism: an organism or community that the file does not name
33 reactions and 1 gene.

1. Butanoate:CoA ligase (AMP-forming) (rxn00873_c0), EC 6.2.1.2, 6.2.1.3
   ATP + CoA + Butyrate -> PPi + H+ + AMP + Butyryl-CoA  (cytosol)
   Genes: k141_41275_1742_87

2. Palmitate:CoA ligase (AMP-forming) (rxn00947_c0), EC 6.2.1.2, 6.2.1.3
   ATP + CoA + Palmitate -> PPi + H+ + AMP + Palmitoyl-CoA  (cytosol)
   Genes: k141_41275_1742_87

3. FACOAL140(ISO) (rxn05247_c0), EC 6.2.1.2, 6.2.1.3
   ATP + CoA + fa1 -> PPi + AMP + fa1coa  (cytosol)
   Genes: k141_41275_1742_87

4. FACOAL150(anteiso) (rxn05248_c0), EC 6.2.1.2, 6.2.1.3
   ATP + CoA + fa4 -> PPi + AMP + fa4coa  (cytosol)
   Genes: k141_41275_1742_87

5. FACOAL150(ISO) (rxn05249_c0), EC 6.2.1.2, 6.2.1.3
   ATP + CoA + fa3 -> PPi + AMP + fa3coa  (cytosol)
   Genes: k141_41275_1742_87

6. FACOAL160(ISO) (rxn05250_c0), EC 6.2.1.2, 6.2.1.3
   ATP + CoA + fa6 -> PPi + AMP + fa6coa  (cytosol)
   Genes: k141_41275_1742_87

7. FACOAL170(anteiso) (rxn05251_c0), EC 6.2.1.2, 6.2.1.3
   ATP + CoA + fa12 -> PPi + AMP + fa12coa  (cytosol)
   Genes: k141_41275_1742_87

8. FACOAL170(ISO) (rxn05252_c0), EC 6.2.1.2, 6.2.1.3
   ATP + CoA + fa11 -> PPi + AMP + fa11coa  (cytosol)
   Genes: k141_41275_1742_87

9. acyl-coenzyme A ligase (rxn05736_c0), EC 6.2.1.2, 6.2.1.3
   ATP + CoA + Myristic acid -> PPi + H+ + AMP + Myristoyl-CoA  (cytosol)
   Genes: k141_41275_1742_87

10. fatty-acid-CoA ligase (decanoate transport via vectoral Co-A coupling) (rxn08448_c0), EC 6.2.1.2, 6.2.1.3
   ATP [cytosol] + CoA [cytosol] + H+ [extracellular space] + Decanoate [extracellular space] -> PPi [cytosol] + 2 H+ [cytosol] + AMP [cytosol] + Decanoyl-CoA [cytosol]
   Genes: k141_41275_1742_87

11. fatty-acid-CoA ligase (dodecanoate transport via vectoral Co-A coupling) (rxn08449_c0), EC 6.2.1.2, 6.2.1.3
   ATP [cytosol] + CoA [cytosol] + H+ [extracellular space] + ddca [extracellular space] -> PPi [cytosol] + 2 H+ [cytosol] + AMP [cytosol] + Lauroyl-CoA [cytosol]
   Genes: k141_41275_1742_87

12. fatty-acid-CoA ligase (tetradecanoate transport via vectoral Co-A coupling) (rxn08450_c0), EC 6.2.1.2, 6.2.1.3
   ATP [cytosol] + CoA [cytosol] + H+ [extracellular space] + Myristic acid [extracellular space] -> PPi [cytosol] + 2 H+ [cytosol] + AMP [cytosol] + Myristoyl-CoA [cytosol]
   Genes: k141_41275_1742_87

13. fatty-acid-CoA ligase (tetradecenoate transport via vectoral Co-A coupling) (rxn08451_c0), EC 6.2.1.2, 6.2.1.3
   ATP [cytosol] + CoA [cytosol] + H+ [extracellular space] + tetradecenoate [extracellular space] -> PPi [cytosol] + H+ [cytosol] + AMP [cytosol] + Tetradecenoyl-CoA [cytosol]
   Genes: k141_41275_1742_87

14. fatty-acid-CoA ligase (hexadecanoate transport via vectoral Co-A coupling) (rxn08452_c0), EC 6.2.1.2, 6.2.1.3
   ATP [cytosol] + CoA [cytosol] + H+ [extracellular space] + Palmitate [extracellular space] -> PPi [cytosol] + 2 H+ [cytosol] + AMP [cytosol] + Palmitoyl-CoA [cytosol]
   Genes: k141_41275_1742_87

15. fatty-acid-CoA ligase (hexadecenoate transport via vectoral Co-A coupling) (rxn08453_c0), EC 6.2.1.2, 6.2.1.3
   ATP [cytosol] + CoA [cytosol] + H+ [extracellular space] + hexadecenoate [extracellular space] -> PPi [cytosol] + H+ [cytosol] + AMP [cytosol] + Hexadecenoyl-CoA [cytosol]
   Genes: k141_41275_1742_87

16. fatty-acid-CoA ligase (octadecanoate transport via vectoral Co-A coupling) (rxn08454_c0), EC 6.2.1.2, 6.2.1.3
   ATP [cytosol] + CoA [cytosol] + H+ [extracellular space] + ocdca [extracellular space] -> PPi [cytosol] + 2 H+ [cytosol] + AMP [cytosol] + strcoa [cytosol]
   Genes: k141_41275_1742_87

17. fatty-acid-CoA ligase (octadecenoate transport via vectoral Co-A coupling) (rxn08455_c0), EC 6.2.1.2, 6.2.1.3
   ATP [cytosol] + CoA [cytosol] + H+ [extracellular space] + octadecenoate [extracellular space] -> PPi [cytosol] + H+ [cytosol] + AMP [cytosol] + Octadecenoyl-CoA [cytosol]
   Genes: k141_41275_1742_87

18. fatty-acid-CoA ligase (hexanoate transport via vectoral Co-A coupling) (rxn08456_c0), EC 6.2.1.2, 6.2.1.3
   ATP [cytosol] + CoA [cytosol] + H+ [extracellular space] + Hexanoate [extracellular space] -> PPi [cytosol] + 2 H+ [cytosol] + AMP [cytosol] + Hexanoyl-CoA [cytosol]
   Genes: k141_41275_1742_87

19. fatty-acid-CoA ligase (octanoate transport via vectoral Co-A coupling) (rxn08457_c0), EC 6.2.1.2, 6.2.1.3
   ATP [cytosol] + CoA [cytosol] + H+ [extracellular space] + octanoate [extracellular space] -> PPi [cytosol] + 2 H+ [cytosol] + AMP [cytosol] + Octanoyl-CoA [cytosol]
   Genes: k141_41275_1742_87

20. octanoyl-CoA ligase (rxn09444_c0), EC 6.2.1.2, 6.2.1.3
   ATP + CoA + octanoate -> PPi + H+ + AMP + Octanoyl-CoA  (cytosol)
   Genes: k141_41275_1742_87

21. fatty-acid--CoA ligase (octadecynoate) (rxn09447_c0), EC 6.2.1.2, 6.2.1.3
   ATP + CoA + octadecynoate -> PPi + AMP + Octadecynoyl-CoA  (cytosol)
   Genes: k141_41275_1742_87

22. acyl-coenzyme A ligase (rxn09449_c0), EC 6.2.1.2, 6.2.1.3
   ATP + CoA + ocdca -> PPi + H+ + AMP + strcoa  (cytosol)
   Genes: k141_41275_1742_87

23. acyl-coenzyme A ligase (rxn09452_c0), EC 6.2.1.2, 6.2.1.3
   ATP + CoA + ddca -> PPi + H+ + AMP + Lauroyl-CoA  (cytosol)
   Genes: k141_41275_1742_87

24. fatty-acid--CoA ligase (decanoate), peroxisomal (rxn09453_c0), EC 6.2.1.2, 6.2.1.3
   ATP + CoA + Decanoate -> PPi + H+ + AMP + Decanoyl-CoA  (cytosol)
   Genes: k141_41275_1742_87

25. fatty-acid--CoA ligase (Iso-C16:1) (rxn10019_c0), EC 6.2.1.2, 6.2.1.3
   ATP + CoA + Fatty acid (Iso-C16:1) <-> PPi + H+ + AMP + Iso-C16:1 CoA  (cytosol)
   Genes: k141_41275_1742_87

26. fatty-acid--CoA ligase (anteiso-C17:1) (rxn10020_c0), EC 6.2.1.2, 6.2.1.3
   ATP + CoA + Fatty acid (Anteiso-C17:1) <-> PPi + H+ + AMP + Anteiso-C17:1 CoA  (cytosol)
   Genes: k141_41275_1742_87

27. fatty-acid--CoA ligase (Iso-C17:1) (rxn10021_c0), EC 6.2.1.2, 6.2.1.3
   ATP + CoA + Fatty acid (Iso-C17:1) <-> PPi + H+ + AMP + Iso-C17:1 CoA  (cytosol)
   Genes: k141_41275_1742_87

28. fatty-acid--CoA ligase (Iso-C14:0) (rxn10404_c0), EC 6.2.1.2, 6.2.1.3
   ATP + CoA + fa1 -> PPi + AMP + Iso-C14:0 CoA  (cytosol)
   Genes: k141_41275_1742_87

29. fatty-acid--CoA ligase (anteiso-C15:0) (rxn10405_c0), EC 6.2.1.2, 6.2.1.3
   ATP + CoA + fa4 -> PPi + AMP + Anteiso-C15:0 CoA  (cytosol)
   Genes: k141_41275_1742_87

30. fatty-acid--CoA ligase (Iso-C15:0) (rxn10406_c0), EC 6.2.1.2, 6.2.1.3
   ATP + CoA + fa3 -> PPi + AMP + Iso-C15:0 CoA  (cytosol)
   Genes: k141_41275_1742_87

31. fatty-acid--CoA ligase (Iso-C16:0) (rxn10407_c0), EC 6.2.1.2, 6.2.1.3
   ATP + CoA + fa6 -> PPi + AMP + Iso-C16:0 CoA  (cytosol)
   Genes: k141_41275_1742_87

32. fatty-acid--CoA ligase (Iso-C17:0) (rxn10409_c0), EC 6.2.1.2, 6.2.1.3
   ATP + CoA + fa11 -> PPi + AMP + Iso-C17:0 CoA  (cytosol)
   Genes: k141_41275_1742_87

33. acyl coa transferase (c18:1(c9)) (rxn12282_c0), EC 6.2.1.2, 6.2.1.3
   ATP + CoA + Oleate -> PPi + H+ + AMP + cis-octadec-9-enoyl-coa  (cytosol)
   Genes: k141_41275_1742_87